Citric Acid Cycle in Bacteroides caccae ATCC 43185
Subsystem of Bacteroides caccae ATCC 43185 (cgj-tang/MAMBO_MCMC_run), a genome-scale metabolic model of Bacteroides caccae ATCC 43185. It holds 13 reactions and 15 genes.
The model file names no subsystems; reactions are grouped by the subsystem or pathway that their identifiers have in BiGG, VMH, KEGG or MetaCyc, so a group may be only a fragment of its pathway.

1. aconitase (ACONT), EC 4.2.1.3
   Citrate <-> Isocitrate  (cytosol)
   Genes: 411901.7.peg.2961

2. aconitase (half-reaction B, Isocitrate hydro-lyase) (ACONTb), EC 4.2.1.3
   cis-Aconitate + H2O <-> Isocitrate  (cytosol)
   Genes: 0000000.0.peg.2961

3. isocitrate dehydrogenase (NADP) (ICDHy), EC 1.1.1.42
   Isocitrate + NADP+ -> 2-Oxoglutarate + CO2 + NADPH  (cytosol)
   Genes: 411901.7.peg.2962

4. aconitase (half-reaction A, Citrate hydro-lyase) (ACONTa), EC 4.2.1.3
   Citrate <-> cis-Aconitate + H2O  (cytosol)
   Genes: 0000000.0.peg.2961

5. Oxaloacetate synthase, reversible (OAASr), EC 2.3.3.1, 2.3.3.3, 4.1.3.7
   Citrate + CoA + H+ <-> Acetyl-CoA + H2O + Oxaloacetate  (cytosol)
   Genes: 411901.7.peg.2963

6. malate dehydrogenase (MDH), EC 1.1.1.37
   (S)-malate(2-) + NAD+ <-> H+ + NADH + Oxaloacetate  (cytosol)
   Genes: 411901.7.peg.309 or 411901.7.peg.3209

7. phosphoenolpyruvate carboxykinase (PPCKr), EC 4.1.1.49
   ATP + Oxaloacetate <-> ADP + CO2 + Phosphoenolpyruvate  (cytosol)
   Genes: 411901.7.peg.94

8. fumarate reductase (FRD2), EC 1.3.99.1
   Fumarate + Menaquinol 8 -> Menaquinone 8 + Succinate  (cytosol)
   Genes: 0000000.0.peg.1190 and 0000000.0.peg.1191

9. succinate dehydrogenase (irreversible) (menaquinone8) (SUCDimq)
   Menaquinone 8 + Succinate -> Fumarate + Menaquinol 8  (cytosol)
   Genes: 411901.7.peg.1189 and 411901.7.peg.1190 and 411901.7.peg.1191

10. fumarate reductase (FRD3), EC 1.3.99.1
   2-Demethylmenaquinol 8 + Fumarate -> 2-Demethylmenaquinone 8 + Succinate  (cytosol)
   Genes: 0000000.0.peg.1190 and 0000000.0.peg.1191

11. succinate dehydrogenase (SUCD1), EC 1.3.5.2
   FAD + Succinate <-> FADH2 + Fumarate  (cytosol)
   Genes: 0000000.0.peg.1190 and 0000000.0.peg.1191

12. fumarase (FUM), EC 4.2.1.2
   Fumarate + H2O <-> (S)-malate(2-)  (cytosol)
   Genes: 411901.7.peg.2785

13. succinyl-CoA synthetase (ADP-forming) (SUCOAS), EC 6.2.1.5
   ATP + CoA + Succinate <-> ADP + phosphate + Succinyl-CoA  (cytosol)
   Genes: 411901.7.peg.612 and 411901.7.peg.613

Genes: 411901.7.peg.2961, 0000000.0.peg.2961, 0000000.0.peg.1190, 0000000.0.peg.1191, 411901.7.peg.2785, 411901.7.peg.2962, 411901.7.peg.309, 411901.7.peg.3209, 411901.7.peg.2963, 411901.7.peg.94, 411901.7.peg.1189, 411901.7.peg.1190, 411901.7.peg.1191, 411901.7.peg.612, 411901.7.peg.613